# Metabolic pathways - Mycolicibacterium hassiacum (part 2 of 9)
KEGG pathway mhas01100
Organism: Mycolicibacterium hassiacum (Prokaryotes > Bacteria > Actinomycetota > Mycolicibacterium)
Derived from the reference map by orthology, which does not show that the pathway is active here.

[Valine/isoleucine biosynthesis, pyruvate => valine / 2-oxobutanoate => isoleucine (module M00019, complete in this genome)]
3. 3-Hydroxy-3-methyl-2-oxobutanoic acid => (R)-2,3-Dihydroxy-3-methylbutanoate. (R)-2,3-Dihydroxy-3-methylbutanoate + NADP+ <=> 3-Hydroxy-3-methyl-2-oxobutanoic acid + NADPH + H+ (R04440, EC 1.1.1.86). Catalysed by ketol-acid reductoisomerase: ilvC.
* Alternative to steps 2-3: (S)-2-Acetolactate => (R)-2,3-Dihydroxy-3-methylbutanoate. (R)-2,3-Dihydroxy-3-methylbutanoate + NADP+ <=> (S)-2-Acetolactate + NADPH + H+ (R04439, EC 1.1.1.86). Catalysed by ketol-acid reductoisomerase: ilvC.
4. (R)-2,3-Dihydroxy-3-methylbutanoate <=> 3-Methyl-2-oxobutanoic acid. (R)-2,3-Dihydroxy-3-methylbutanoate <=> 3-Methyl-2-oxobutanoic acid + H2O (R04441, EC 4.2.1.9). Catalysed by dihydroxy-acid dehydratase: ilvD (MHAS_04083).
5. 3-Methyl-2-oxobutanoic acid <=> L-Valine. L-Valine + 2-Oxoglutarate <=> 3-Methyl-2-oxobutanoic acid + L-Glutamate (R01214, EC 2.6.1.42). Catalysed by branched-chain amino acid aminotransferase: ilvE (MHAS_01498).
6. New starting compound: 2-Oxobutanoate <=> (S)-2-Aceto-2-hydroxybutanoate. Pyruvate + 2-Oxobutanoate <=> (S)-2-Aceto-2-hydroxybutanoate + CO2 (R08648, EC 2.2.1.6). Catalysed by acetolactate synthase I/II/III large subunit: ilvI, ilvB1, oxc; acetolactate synthase I/III small subunit: ilvH.
7. (S)-2-Aceto-2-hydroxybutanoate <=> (R)-3-Hydroxy-3-methyl-2-oxopentanoate (R05069, EC 1.1.1.86). Catalysed by ketol-acid reductoisomerase: ilvC.
8. (R)-3-Hydroxy-3-methyl-2-oxopentanoate => (R)-2,3-Dihydroxy-3-methylpentanoate. (R)-2,3-Dihydroxy-3-methylpentanoate + NADP+ <=> (R)-3-Hydroxy-3-methyl-2-oxopentanoate + NADPH + H+ (R05068, EC 1.1.1.86). Catalysed by ketol-acid reductoisomerase: ilvC.
9. (R)-2,3-Dihydroxy-3-methylpentanoate <=> (S)-3-Methyl-2-oxopentanoic acid. (R)-2,3-Dihydroxy-3-methylpentanoate <=> (S)-3-Methyl-2-oxopentanoic acid + H2O (R05070, EC 4.2.1.9). Catalysed by dihydroxy-acid dehydratase: ilvD.
10. (S)-3-Methyl-2-oxopentanoic acid <=> L-Isoleucine. L-Isoleucine + 2-Oxoglutarate <=> (S)-3-Methyl-2-oxopentanoic acid + L-Glutamate (R02199, EC 2.6.1.42). Catalysed by branched-chain amino acid aminotransferase: ilvE.

[Glycolysis (Embden-Meyerhof pathway), glucose => pyruvate (module M00001, complete in this genome)]
1. alpha-D-Glucose <=> alpha-D-Glucose 6-phosphate. ATP + alpha-D-Glucose <=> ADP + alpha-D-Glucose 6-phosphate (R01786, EC 2.7.1.2). Catalysed by glucokinase: glkA (MHAS_00179). Alternatively: Polyphosphate + alpha-D-Glucose <=> Polyphosphate + alpha-D-Glucose 6-phosphate (R02189, EC 2.7.1.63). Catalysed by polyphosphate glucokinase: ppgK (MHAS_02340).
2. alpha-D-Glucose 6-phosphate <=> D-Fructose 6-phosphate. Reaction R13199 (pgi), as in step 9 of module M00004.
3. D-Fructose 6-phosphate <=> D-Fructose 1,6-bisphosphate. ATP + D-Fructose 6-phosphate <=> ADP + D-Fructose 1,6-bisphosphate (R00756, EC 2.7.1.11). Catalysed by ATP-dependent phosphofructokinase / diphosphate-dependent phosphofructokinase: pfkA (MHAS_00931).
4. D-Fructose 1,6-bisphosphate <=> Glycerone phosphate + D-Glyceraldehyde 3-phosphate (R01068, EC 4.1.2.13). Catalysed by fructose-bisphosphate aldolase, class I: fda (MHAS_01685).
5. Glycerone phosphate <=> D-Glyceraldehyde 3-phosphate. D-Glyceraldehyde 3-phosphate <=> Glycerone phosphate (R01015, EC 5.3.1.1). Catalysed by triosephosphate isomerase (TIM): tpiA (MHAS_02156).
6. D-Glyceraldehyde 3-phosphate <=> 3-Phospho-D-glyceroyl phosphate. D-Glyceraldehyde 3-phosphate + Orthophosphate + NAD+ <=> 3-Phospho-D-glyceroyl phosphate + NADH + H+ (R01061, EC 1.2.1.12). Catalysed by glyceraldehyde 3-phosphate dehydrogenase (phosphorylating): gapA (MHAS_02158).
7. 3-Phospho-D-glyceroyl phosphate <=> 3-Phospho-D-glycerate. ATP + 3-Phospho-D-glycerate <=> ADP + 3-Phospho-D-glyceroyl phosphate (R01512, EC 2.7.2.3). Catalysed by phosphoglycerate kinase: pgk (MHAS_02157).
8. 3-Phospho-D-glycerate <=> 2-Phospho-D-glycerate. 2-Phospho-D-glycerate <=> 3-Phospho-D-glycerate (R01518, EC 5.4.2.11). Catalysed by 2,3-bisphosphoglycerate-dependent phosphoglycerate mutase: gpmA (MHAS_04860).
9. 2-Phospho-D-glycerate <=> Phosphoenolpyruvate. 2-Phospho-D-glycerate <=> Phosphoenolpyruvate + H2O (R00658, EC 4.2.1.11). Catalysed by enolase 1/2/3: eno (MHAS_03290).
10. Phosphoenolpyruvate <=> Pyruvate. ATP + Pyruvate <=> ADP + Phosphoenolpyruvate (R00200, EC 2.7.1.40). Catalysed by pyruvate kinase: pyk (MHAS_02036).

[Histidine biosynthesis, PRPP => histidine (module M00026, complete in this genome)]
1. 5-Phospho-alpha-D-ribose 1-diphosphate <=> 1-(5-Phospho-D-ribosyl)-ATP. 1-(5-Phospho-D-ribosyl)-ATP + Diphosphate <=> ATP + 5-Phospho-alpha-D-ribose 1-diphosphate (R01071, EC 2.4.2.17). Catalysed by ATP phosphoribosyltransferase: hisG (MHAS_01584).
2. 1-(5-Phospho-D-ribosyl)-ATP <=> Phosphoribosyl-AMP. 1-(5-Phospho-D-ribosyl)-ATP + H2O <=> Phosphoribosyl-AMP + Diphosphate (R04035, EC 3.6.1.31). Catalysed by phosphoribosyl-ATP pyrophosphohydrolase: hisE (MHAS_01583).
3. Phosphoribosyl-AMP <=> 5-(5-Phospho-D-ribosylaminoformimino)-1-(5-phosphoribosyl)-imidazole-4-carboxamide. Phosphoribosyl-AMP + H2O <=> 5-(5-Phospho-D-ribosylaminoformimino)-1-(5-phosphoribosyl)-imidazole-4-carboxamide (R04037, EC 3.5.4.19). Catalysed by phosphoribosyl-AMP cyclohydrolase: hisI (MHAS_02049).
4. 5-(5-Phospho-D-ribosylaminoformimino)-1-(5-phosphoribosyl)-imidazole-4-carboxamide <=> N-(5'-Phospho-D-1'-ribulosylformimino)-5-amino-1-(5''-phospho-D-ribosyl)-4-imidazolecarboxamide (R04640, EC 5.3.1.16). Catalysed by phosphoribosyl isomerase A: priA_1 (MHAS_02052).
5. N-(5'-Phospho-D-1'-ribulosylformimino)-5-amino-1-(5''-phospho-D-ribosyl)-4-imidazolecarboxamide <=> D-erythro-1-(Imidazol-4-yl)glycerol 3-phosphate. N-(5'-Phospho-D-1'-ribulosylformimino)-5-amino-1-(5''-phospho-D-ribosyl)-4-imidazolecarboxamide + L-Glutamine <=> D-erythro-1-(Imidazol-4-yl)glycerol 3-phosphate + 1-(5'-Phosphoribosyl)-5-amino-4-imidazolecarboxamide + L-Glutamate (R04558, EC 4.3.2.10). Catalysed by imidazole glycerol-phosphate synthase subunit HisF: hisF (MHAS_02050); imidazole glycerol-phosphate synthase subunit HisH: hisH (MHAS_02053).
6. D-erythro-1-(Imidazol-4-yl)glycerol 3-phosphate <=> 3-(Imidazol-4-yl)-2-oxopropyl phosphate. D-erythro-1-(Imidazol-4-yl)glycerol 3-phosphate <=> 3-(Imidazol-4-yl)-2-oxopropyl phosphate + H2O (R03457, EC 4.2.1.19). Catalysed by imidazoleglycerol-phosphate dehydratase: hisB (MHAS_02054).
7. 3-(Imidazol-4-yl)-2-oxopropyl phosphate <=> L-Histidinol phosphate. L-Histidinol phosphate + 2-Oxoglutarate <=> 3-(Imidazol-4-yl)-2-oxopropyl phosphate + L-Glutamate (R03243, EC 2.6.1.9). Catalysed by histidinol-phosphate aminotransferase: pat_1 (MHAS_00268), MHAS_01466, hisC (MHAS_02055), pat_2 (MHAS_04525).
8. L-Histidinol phosphate <=> L-Histidinol. L-Histidinol phosphate + H2O <=> L-Histidinol + Orthophosphate (R03013, EC 3.1.3.15). Catalysed by histidinol-phosphatase: hisN (MHAS_00641).
9. L-Histidinol <=> L-Histidinal. L-Histidinol + NAD+ <=> L-Histidinal + NADH + H+ (R03012, EC 1.1.1.23). Catalysed by histidinol dehydrogenase: hisD (MHAS_02056).
10. L-Histidinal <=> L-Histidine. L-Histidinal + H2O + NAD+ <=> L-Histidine + NADH + H+ (R01163, EC 1.1.1.23). Catalysed by histidinol dehydrogenase: hisD.

[Lysine biosynthesis, succinyl-DAP pathway, aspartate => lysine (module M00016, complete in this genome)]
1. L-Aspartate <=> 4-Phospho-L-aspartate. ATP + L-Aspartate <=> ADP + 4-Phospho-L-aspartate (R00480, EC 2.7.2.4). Catalysed by aspartate kinase: ask (MHAS_03919).
2. 4-Phospho-L-aspartate <=> L-Aspartate 4-semialdehyde. L-Aspartate 4-semialdehyde + Orthophosphate + NADP+ <=> 4-Phospho-L-aspartate + NADPH + H+ (R02291, EC 1.2.1.11). Catalysed by aspartate-semialdehyde dehydrogenase: asd (MHAS_03918).
3. L-Aspartate 4-semialdehyde <=> (2S,4S)-4-Hydroxy-2,3,4,5-tetrahydrodipicolinate. L-Aspartate 4-semialdehyde + Pyruvate <=> (2S,4S)-4-Hydroxy-2,3,4,5-tetrahydrodipicolinate + H2O (R10147, EC 4.3.3.7). Catalysed by 4-hydroxy-tetrahydrodipicolinate synthase: dapA_1 (MHAS_00822), dapA_2 (MHAS_02390).
4. (2S,4S)-4-Hydroxy-2,3,4,5-tetrahydrodipicolinate <=> 2,3,4,5-Tetrahydrodipicolinate. 2,3,4,5-Tetrahydrodipicolinate + NAD+ + H2O <=> (2S,4S)-4-Hydroxy-2,3,4,5-tetrahydrodipicolinate + NADH + H+ (R04198, EC 1.17.1.8). Catalysed by 4-hydroxy-tetrahydrodipicolinate reductase: ord_4 (MHAS_00794), dapB (MHAS_02402). Alternatively: 2,3,4,5-Tetrahydrodipicolinate + NADP+ + H2O <=> (2S,4S)-4-Hydroxy-2,3,4,5-tetrahydrodipicolinate + NADPH + H+ (R04199, EC 1.17.1.8). Catalysed by 4-hydroxy-tetrahydrodipicolinate reductase: ord_4, dapB.
5. 2,3,4,5-Tetrahydrodipicolinate <=> N-Succinyl-2-L-amino-6-oxoheptanedioate. Succinyl-CoA + 2,3,4,5-Tetrahydrodipicolinate + H2O <=> CoA + N-Succinyl-2-L-amino-6-oxoheptanedioate (R04365, EC 2.3.1.117). Catalysed by 2,3,4,5-tetrahydropyridine-2,6-dicarboxylate N-succinyltransferase: dapD (MHAS_02856).
6. N-Succinyl-2-L-amino-6-oxoheptanedioate <=> N-Succinyl-LL-2,6-diaminoheptanedioate. N-Succinyl-LL-2,6-diaminoheptanedioate + 2-Oxoglutarate <=> N-Succinyl-2-L-amino-6-oxoheptanedioate + L-Glutamate (R04475, EC 2.6.1.17). Catalysed by acetylornithine/N-succinyldiaminopimelate aminotransferase: argD (MHAS_01706); N-succinyldiaminopimelate aminotransferase: dapC (MHAS_03555).
7. N-Succinyl-LL-2,6-diaminoheptanedioate <=> LL-2,6-Diaminoheptanedioate. N-Succinyl-LL-2,6-diaminoheptanedioate + H2O <=> Succinate + LL-2,6-Diaminoheptanedioate (R02734, EC 3.5.1.18). Catalysed by succinyl-diaminopimelate desuccinylase: dapE_3 (MHAS_02855).
8. LL-2,6-Diaminoheptanedioate <=> meso-2,6-Diaminoheptanedioate (R02735, EC 5.1.1.7). Catalysed by diaminopimelate epimerase: dapF (MHAS_02361).
9. meso-2,6-Diaminoheptanedioate <=> L-Lysine. meso-2,6-Diaminoheptanedioate <=> L-Lysine + CO2 (R00451, EC 4.1.1.20). Catalysed by diaminopimelate decarboxylase: lysA (MHAS_02718).

[Cobalamin biosynthesis, cobyrinate a,c-diamide => cobalamin (module M00122, complete in this genome)]
1. Cob(II)yrinate a,c diamide <=> Adenosyl cobyrinate a,c diamide. 2 ATP + 2 Cob(II)yrinate a,c diamide + [Reduced NADPH---hemoprotein reductase] <=> 2 Triphosphate + 2 Adenosyl cobyrinate a,c diamide + [Oxidized NADPH---hemoprotein reductase] (R12184, EC 2.5.1.17). Catalysed by cob(I)alamin adenosyltransferase: MHAS_02698; cob(I)alamin adenosyltransferase: btuR (MHAS_02435).
2. Adenosyl cobyrinate a,c diamide <=> Adenosyl cobyrinate hexaamide. Adenosyl cobyrinate a,c diamide + 4 L-Glutamine + 4 ATP + 4 H2O <=> Adenosyl cobyrinate hexaamide + 4 L-Glutamate + 4 Orthophosphate + 4 ADP (R05225, EC 6.3.5.10). Catalysed by adenosylcobyric acid synthase: cobQ (MHAS_02496).
3. Adenosyl cobyrinate hexaamide <=> Adenosyl cobinamide. ATP + Adenosyl cobyrinate hexaamide + (R)-1-Aminopropan-2-ol <=> ADP + Orthophosphate + Adenosyl cobinamide (R07302, EC 6.3.1.10). Catalysed by adenosylcobinamide-phosphate synthase: cobD (MHAS_01462).
4. Adenosyl cobinamide <=> Adenosyl cobinamide phosphate. Adenosyl cobinamide + ATP <=> Adenosyl cobinamide phosphate + ADP (R05221, EC 2.7.1.156). Catalysed by adenosylcobinamide kinase / adenosylcobinamide-phosphate guanylyltransferase: cobU (MHAS_01501). Alternatively: Adenosyl cobinamide + GTP <=> Adenosyl cobinamide phosphate + GDP (R06558, EC 2.7.1.156). Catalysed by adenosylcobinamide kinase / adenosylcobinamide-phosphate guanylyltransferase: cobU.
* Alternative to steps 3-4: Adenosyl cobyrinate hexaamide <=> Adenosyl cobinamide phosphate. Adenosyl cobyrinate hexaamide + D-1-Aminopropan-2-ol O-phosphate + ATP <=> Adenosyl cobinamide phosphate + ADP + Orthophosphate (R06529, EC 6.3.1.10). Catalysed by adenosylcobinamide-phosphate synthase: cobD.
5. Adenosyl cobinamide phosphate <=> Adenosine-GDP-cobinamide. Adenosyl cobinamide phosphate + GTP <=> Adenosine-GDP-cobinamide + Diphosphate (R05222, EC 2.7.7.62). Catalysed by adenosylcobinamide kinase / adenosylcobinamide-phosphate guanylyltransferase: cobU.
6. New starting compound: Dimethylbenzimidazole <=> N1-(5-Phospho-alpha-D-ribosyl)-5,6-dimethylbenzimidazole. Nicotinate D-ribonucleotide + Dimethylbenzimidazole <=> Nicotinate + N1-(5-Phospho-alpha-D-ribosyl)-5,6-dimethylbenzimidazole + H+ (R04148, EC 2.4.2.21). Catalysed by nicotinate-nucleotide--dimethylbenzimidazole phosphoribosyltransferase: cobT (MHAS_01500).
7. N1-(5-Phospho-alpha-D-ribosyl)-5,6-dimethylbenzimidazole <=> alpha-Ribazole. N1-(5-Phospho-alpha-D-ribosyl)-5,6-dimethylbenzimidazole + H2O <=> alpha-Ribazole + Orthophosphate (R04594, EC 3.1.3.73). Catalysed by ribonuclease H / adenosylcobalamin/alpha-ribazole phosphatase: pspA_1 (MHAS_01469).
8. Adenosine-GDP-cobinamide + alpha-Ribazole <=> Cobamide coenzyme. Cobamide coenzyme + GMP <=> Adenosine-GDP-cobinamide + alpha-Ribazole (R05223, EC 2.7.8.26). Catalysed by adenosylcobinamide-GDP ribazoletransferase: cobS (MHAS_01499).

[Gluconeogenesis, oxaloacetate => fructose-6P (module M00003, complete in this genome)]
1. Oxaloacetate <=> Phosphoenolpyruvate. GTP + Oxaloacetate <=> GDP + Phosphoenolpyruvate + CO2 (R00431, EC 4.1.1.32). Catalysed by phosphoenolpyruvate carboxykinase (GTP): pckG (MHAS_04002). Alternatively: ITP + Oxaloacetate <=> IDP + Phosphoenolpyruvate + CO2 (R00726, EC 4.1.1.32). Catalysed by phosphoenolpyruvate carboxykinase (GTP): pckG.
2. Phosphoenolpyruvate <=> 2-Phospho-D-glycerate. Reaction R00658 (eno), as in step 9 of module M00001.
3. 2-Phospho-D-glycerate <=> 3-Phospho-D-glycerate. Reaction R01518 (gpmA), as in step 8 of module M00001.
4. 3-Phospho-D-glycerate <=> 3-Phospho-D-glyceroyl phosphate. Reaction R01512 (pgk), as in step 7 of module M00001.
5. 3-Phospho-D-glyceroyl phosphate <=> D-Glyceraldehyde 3-phosphate. Reaction R01061 (gapA), as in step 6 of module M00001.
6. D-Glyceraldehyde 3-phosphate <=> Glycerone phosphate. Reaction R01015 (tpiA), as in step 5 of module M00001.
7. Glycerone phosphate + D-Glyceraldehyde 3-phosphate <=> D-Fructose 1,6-bisphosphate. Reaction R01068 (fda), as in step 4 of module M00001.
8. D-Fructose 1,6-bisphosphate <=> D-Fructose 6-phosphate. D-Fructose 1,6-bisphosphate + H2O <=> D-Fructose 6-phosphate + Orthophosphate (R00762, EC 3.1.3.11). Catalysed by fructose-1,6-bisphosphatase II: glpX (MHAS_03221); fructose-bisphosphatase: gpm2 (MHAS_00566).

[C5 isoprenoid biosynthesis, non-mevalonate pathway (module M00096, complete in this genome)]
1. D-Glyceraldehyde 3-phosphate + Pyruvate <=> 1-Deoxy-D-xylulose 5-phosphate. Pyruvate + D-Glyceraldehyde 3-phosphate <=> 1-Deoxy-D-xylulose 5-phosphate + CO2 (R05636, EC 2.2.1.7). Catalysed by 1-deoxy-D-xylulose-5-phosphate synthase: dxs (MHAS_02321).
2. 1-Deoxy-D-xylulose 5-phosphate <=> 2-C-Methyl-D-erythritol 4-phosphate. 2-C-Methyl-D-erythritol 4-phosphate + NADP+ <=> 1-Deoxy-D-xylulose 5-phosphate + NADPH + H+ (R05688, EC 1.1.1.267). Catalysed by 1-deoxy-D-xylulose-5-phosphate reductoisomerase: dxr (MHAS_02504).
3. 2-C-Methyl-D-erythritol 4-phosphate <=> 4-(Cytidine 5'-diphospho)-2-C-methyl-D-erythritol. 2-C-Methyl-D-erythritol 4-phosphate + CTP <=> 4-(Cytidine 5'-diphospho)-2-C-methyl-D-erythritol + Diphosphate (R05633, EC 2.7.7.60). Catalysed by 2-C-methyl-D-erythritol 4-phosphate cytidylyltransferase: ispD_1 (MHAS_01075), ispD_2 (MHAS_01076).
4. 4-(Cytidine 5'-diphospho)-2-C-methyl-D-erythritol <=> 2-Phospho-4-(cytidine 5'-diphospho)-2-C-methyl-D-erythritol. 4-(Cytidine 5'-diphospho)-2-C-methyl-D-erythritol + ATP <=> 2-Phospho-4-(cytidine 5'-diphospho)-2-C-methyl-D-erythritol + ADP (R05634, EC 2.7.1.148). Catalysed by 4-diphosphocytidyl-2-C-methyl-D-erythritol kinase: ispE (MHAS_03315).
5. 2-Phospho-4-(cytidine 5'-diphospho)-2-C-methyl-D-erythritol <=> 2-C-Methyl-D-erythritol 2,4-cyclodiphosphate. 2-Phospho-4-(cytidine 5'-diphospho)-2-C-methyl-D-erythritol <=> 2-C-Methyl-D-erythritol 2,4-cyclodiphosphate + CMP (R05637, EC 4.6.1.12). Catalysed by 2-C-methyl-D-erythritol 2,4-cyclodiphosphate synthase: ispF (MHAS_03798).
6. 2-C-Methyl-D-erythritol 2,4-cyclodiphosphate <=> 1-Hydroxy-2-methyl-2-butenyl 4-diphosphate. 2-C-Methyl-D-erythritol 2,4-cyclodiphosphate + 2 Reduced ferredoxin <=> 1-Hydroxy-2-methyl-2-butenyl 4-diphosphate + H2O + 2 Oxidized ferredoxin (R08689, EC 1.17.7.1). Catalysed by (E)-4-hydroxy-3-methylbut-2-enyl-diphosphate synthase: ispG (MHAS_02502). Alternatively: 1-Hydroxy-2-methyl-2-butenyl 4-diphosphate + H2O + Oxidized flavodoxin <=> 2-C-Methyl-D-erythritol 2,4-cyclodiphosphate + Reduced flavodoxin (R10859, EC 1.17.7.3). Catalysed by (E)-4-hydroxy-3-methylbut-2-enyl-diphosphate synthase: ispG.
7. 1-Hydroxy-2-methyl-2-butenyl 4-diphosphate <=> Isopentenyl diphosphate. 1-Hydroxy-2-methyl-2-butenyl 4-diphosphate + 2 Reduced ferredoxin + 2 H+ <=> Isopentenyl diphosphate + 2 Oxidized ferredoxin + H2O (R05884, EC 1.17.7.4). Catalysed by 4-hydroxy-3-methylbut-2-en-1-yl diphosphate reductase: ispH1 (MHAS_03209).
8. Isopentenyl diphosphate <=> Dimethylallyl diphosphate (R01123, EC 5.3.3.2). Catalysed by isopentenyl-diphosphate Delta-isomerase: idi (MHAS_02865).

[Heme biosynthesis, bacteria, glutamyl-tRNA => coproporphyrin III => heme (module M00926, complete in this genome)]
1. L-Glutamyl-tRNA(Glu) <=> (S)-4-Amino-5-oxopentanoate. L-Glutamyl-tRNA(Glu) + NADPH + H+ <=> (S)-4-Amino-5-oxopentanoate + tRNA(Glu) + NADP+ (R04109, EC 1.2.1.70). Catalysed by glutamyl-tRNA reductase: hemA (MHAS_04876).
2. (S)-4-Amino-5-oxopentanoate <=> 5-Aminolevulinate. 5-Aminolevulinate <=> (S)-4-Amino-5-oxopentanoate (R02272, EC 5.4.3.8). Catalysed by glutamate-1-semialdehyde 2,1-aminomutase: hemL (MHAS_04890).
3. 5-Aminolevulinate <=> Porphobilinogen. 2 5-Aminolevulinate <=> Porphobilinogen + 2 H2O (R00036, EC 4.2.1.24). Catalysed by porphobilinogen synthase: hemB (MHAS_04879).
4. Porphobilinogen <=> Hydroxymethylbilane. 4 Porphobilinogen + H2O <=> Hydroxymethylbilane + 4 Ammonia (R00084, EC 2.5.1.61). Catalysed by hydroxymethylbilane synthase: hemC (MHAS_04877).
5. Hydroxymethylbilane <=> Uroporphyrinogen III. Hydroxymethylbilane <=> Uroporphyrinogen III + H2O (R03165, EC 4.2.1.75). Catalysed by uroporphyrinogen-III synthase: MHAS_02079; uroporphyrinogen III methyltransferase / synthase: nasF (MHAS_04878).
6. Uroporphyrinogen III <=> Coproporphyrinogen III. Uroporphyrinogen III <=> Coproporphyrinogen III + 4 CO2 (R03197, EC 4.1.1.37). Catalysed by uroporphyrinogen decarboxylase: hemE (MHAS_02316).
7. Coproporphyrinogen III <=> Coproporphyrin III. Coproporphyrinogen III + 3 Oxygen <=> Coproporphyrin III + 3 Hydrogen peroxide (R04178, EC 1.3.3.15). Catalysed by protoporphyrinogen/coproporphyrinogen III oxidase: hemY (MHAS_02315).
8. Coproporphyrin III <=> Fe-coproporphyrin III. Fe-coproporphyrin III + 2 H+ <=> Coproporphyrin III + Fe2+ (R11329, EC 4.99.1.9). Catalysed by protoporphyrin/coproporphyrin ferrochelatase: hemH (MHAS_02109).
9. Fe-coproporphyrin III <=> Heme. Fe-coproporphyrin III + 2 Hydrogen peroxide <=> Heme + 2 CO2 + 4 H2O (R11522, EC 1.3.98.5). Catalysed by hydrogen peroxide-dependent heme synthase: MHAS_02314.

[Deoxyribonucleotide biosynthesis, ADP/GDP/CDP/UDP => dATP/dGTP/dCTP/dUTP (module M00053, complete in this genome)]
1. ADP <=> dADP. dADP + Thioredoxin disulfide + H2O <=> Thioredoxin + ADP (R02017, EC 1.17.4.1). Catalysed by ribonucleoside-diphosphate reductase alpha chain: nrdE1 (MHAS_00871), nrdZ (MHAS_01675); ribonucleoside-diphosphate reductase beta chain: nrdF2 (MHAS_00885).
2. dADP <=> dATP. ATP + dADP <=> ADP + dATP (R01137, EC 2.7.4.6). Catalysed by nucleoside-diphosphate kinase: ndkA (MHAS_01254).
3. New starting compound: GDP <=> dGDP. dGDP + Thioredoxin disulfide + H2O <=> GDP + Thioredoxin (R02019, EC 1.17.4.1). Catalysed by ribonucleoside-diphosphate reductase alpha chain: nrdE1, nrdZ; ribonucleoside-diphosphate reductase beta chain: nrdF2.
4. dGDP <=> dGTP. ATP + dGDP <=> ADP + dGTP (R01857, EC 2.7.4.6). Catalysed by nucleoside-diphosphate kinase: ndkA.
5. New starting compound: CDP <=> dCDP. dCDP + Thioredoxin disulfide + H2O <=> Thioredoxin + CDP (R02024, EC 1.17.4.1). Catalysed by ribonucleoside-diphosphate reductase alpha chain: nrdE1, nrdZ; ribonucleoside-diphosphate reductase beta chain: nrdF2.
6. dCDP <=> dCTP. ATP + dCDP <=> ADP + dCTP (R02326, EC 2.7.4.6). Catalysed by nucleoside-diphosphate kinase: ndkA.
7. New starting compound: UDP <=> dUDP. dUDP + Thioredoxin disulfide + H2O <=> Thioredoxin + UDP (R02018, EC 1.17.4.1). Catalysed by ribonucleoside-diphosphate reductase alpha chain: nrdE1, nrdZ; ribonucleoside-diphosphate reductase beta chain: nrdF2.
8. dUDP <=> dUTP. ATP + dUDP <=> ADP + dUTP (R02331, EC 2.7.4.6). Catalysed by nucleoside-diphosphate kinase: ndkA.

[Siroheme biosynthesis, glutamyl-tRNA => siroheme (module M00846, complete in this genome)]
1. L-Glutamyl-tRNA(Glu) <=> (S)-4-Amino-5-oxopentanoate. Reaction R04109 (hemA), as in step 1 of module M00926.
2. (S)-4-Amino-5-oxopentanoate <=> 5-Aminolevulinate. Reaction R02272 (hemL), as in step 2 of module M00926.
3. 5-Aminolevulinate <=> Porphobilinogen. Reaction R00036 (hemB), as in step 3 of module M00926.
4. Porphobilinogen <=> Hydroxymethylbilane. Reaction R00084 (hemC), as in step 4 of module M00926.
5. Hydroxymethylbilane <=> Uroporphyrinogen III. Reaction R03165 (MHAS_02079, nasF), as in step 5 of module M00926.
6. Uroporphyrinogen III <=> Precorrin 2. 2 S-Adenosyl-L-methionine + Uroporphyrinogen III <=> 2 S-Adenosyl-L-homocysteine + Precorrin 2 (R03194, EC 2.1.1.107). Catalysed by uroporphyrin-III C-methyltransferase / precorrin-2 dehydrogenase / sirohydrochlorin ferrochelatase: cysG (MHAS_02433); uroporphyrinogen III methyltransferase / synthase: nasF.
7. Precorrin 2 <=> Sirohydrochlorin. Precorrin 2 + NAD+ <=> Sirohydrochlorin + NADH + H+ (R03947, EC 1.3.1.76). Catalysed by uroporphyrin-III C-methyltransferase / precorrin-2 dehydrogenase / sirohydrochlorin ferrochelatase: cysG.
8. Sirohydrochlorin <=> Siroheme. Siroheme + 2 H+ <=> Fe2+ + Sirohydrochlorin (R02864, EC 4.99.1.4). Catalysed by uroporphyrin-III C-methyltransferase / precorrin-2 dehydrogenase / sirohydrochlorin ferrochelatase: cysG.

[Pyrimidine deoxyribonucleotide biosynthesis, UDP => dTTP (module M00938, complete in this genome)]
1. UDP <=> dUDP. Reaction R02018 (nrdE1, nrdZ, nrdF2), as in step 7 of module M00053.
2. dUDP <=> dUTP. Reaction R02331 (ndkA), as in step 8 of module M00053.
3. dUTP <=> dUMP. dUTP + H2O <=> dUMP + Diphosphate (R02100, EC 3.6.1.23). Catalysed by dUTP diphosphatase: dut (MHAS_02335).
4. dUMP <=> dTMP. dUMP + 5,10-Methylenetetrahydrofolate <=> Dihydrofolate + dTMP (R02101, EC 2.1.1.45). Catalysed by thymidylate synthase: thyA (MHAS_02396). Alternatively: 5,10-Methylenetetrahydrofolate + dUMP + NADPH + H+ <=> Tetrahydrofolate + dTMP + NADP+ (R06613, EC 2.1.1.148). Catalysed by thymidylate synthase (FAD): thyX_1 (MHAS_01215), thyX_2 (MHAS_02391).
5. dTMP <=> dTDP. ATP + dTMP <=> ADP + dTDP (R02094, EC 2.7.4.9). Catalysed by dTMP kinase: tmk (MHAS_00530).
6. dTDP <=> dTTP. ATP + dTDP <=> ADP + dTTP (R02093, EC 2.7.4.6). Catalysed by nucleoside-diphosphate kinase: ndkA.

[UDP-MurNAc biosynthesis, Fru-6P => UDP-MurNAc (module M00995, complete in this genome)]
1. D-Fructose 6-phosphate <=> D-Glucosamine 6-phosphate. L-Glutamine + D-Fructose 6-phosphate <=> L-Glutamate + D-Glucosamine 6-phosphate (R00768, EC 2.6.1.16). Catalysed by glutamine---fructose-6-phosphate transaminase (isomerizing): glmS_1 (MHAS_00346).
2. D-Glucosamine 6-phosphate <=> alpha-D-Glucosamine 1-phosphate. alpha-D-Glucosamine 1-phosphate <=> D-Glucosamine 6-phosphate (R02060, EC 5.4.2.10). Catalysed by phosphoglucosamine mutase: glmM (MHAS_00331).
3. alpha-D-Glucosamine 1-phosphate <=> N-Acetyl-alpha-D-glucosamine 1-phosphate. Acetyl-CoA + alpha-D-Glucosamine 1-phosphate <=> CoA + N-Acetyl-alpha-D-glucosamine 1-phosphate (R05332, EC 2.3.1.157). Catalysed by bifunctional UDP-N-acetylglucosamine pyrophosphorylase / glucosamine-1-phosphate N-acetyltransferase: glmU (MHAS_03298).
4. N-Acetyl-alpha-D-glucosamine 1-phosphate <=> UDP-N-acetyl-alpha-D-glucosamine. UTP + N-Acetyl-alpha-D-glucosamine 1-phosphate <=> Diphosphate + UDP-N-acetyl-alpha-D-glucosamine (R00416, EC 2.7.7.23). Catalysed by bifunctional UDP-N-acetylglucosamine pyrophosphorylase / glucosamine-1-phosphate N-acetyltransferase: glmU.
5. UDP-N-acetyl-alpha-D-glucosamine <=> UDP-N-acetyl-3-(1-carboxyvinyl)-D-glucosamine. Phosphoenolpyruvate + UDP-N-acetyl-alpha-D-glucosamine <=> UDP-N-acetyl-3-(1-carboxyvinyl)-D-glucosamine + Orthophosphate (R00660, EC 2.5.1.7). Catalysed by UDP-N-acetylglucosamine 1-carboxyvinyltransferase: murA (MHAS_02697).
6. UDP-N-acetyl-3-(1-carboxyvinyl)-D-glucosamine <=> UDP-N-acetylmuramate. UDP-N-acetylmuramate + NAD+ <=> UDP-N-acetyl-3-(1-carboxyvinyl)-D-glucosamine + NADH + H+ (R03191, EC 1.3.1.98). Catalysed by UDP-N-acetylmuramate dehydrogenase: murB (MHAS_04854). Alternatively: UDP-N-acetylmuramate + NADP+ <=> UDP-N-acetyl-3-(1-carboxyvinyl)-D-glucosamine + NADPH + H+ (R03192, EC 1.3.1.98). Catalysed by UDP-N-acetylmuramate dehydrogenase: murB.

[Glyoxylate cycle (module M00012, complete in this genome)]
1. Acetyl-CoA + Oxaloacetate <=> Citrate. Reaction R00351 (gltA2, citA), as in step 1 of module M00009.
2. Citrate <=> cis-Aconitate. Reaction R01325 (acnA), as in step 2 of module M00009.
3. cis-Aconitate <=> Isocitrate. Reaction R01900 (acnA), as in step 2 of module M00009.
4. Isocitrate <=> Glyoxylate. Isocitrate <=> Succinate + Glyoxylate (R00479, EC 4.1.3.1). Catalysed by isocitrate/methylisocitrate lyase: aceAb (MHAS_01915), icl1 (MHAS_04829).
5. Acetyl-CoA + Glyoxylate <=> (S)-Malate. (S)-Malate + CoA <=> Acetyl-CoA + H2O + Glyoxylate (R00472, EC 2.3.3.9). Catalysed by malate synthase: glcB (MHAS_01811).
6. (S)-Malate <=> Oxaloacetate. Reaction R00342 (mdh), as in step 10 of module M00009.

[Threonine biosynthesis, aspartate => homoserine => threonine (module M00018, complete in this genome)]
1. L-Aspartate <=> 4-Phospho-L-aspartate. Reaction R00480 (ask), as in step 1 of module M00016.
2. 4-Phospho-L-aspartate <=> L-Aspartate 4-semialdehyde. Reaction R02291 (asd), as in step 2 of module M00016.
3. L-Aspartate 4-semialdehyde <=> L-Homoserine. L-Homoserine + NAD+ <=> L-Aspartate 4-semialdehyde + NADH + H+ (R01773, EC 1.1.1.3). Catalysed by homoserine dehydrogenase: hom (MHAS_02717). Alternatively: L-Homoserine + NADP+ <=> L-Aspartate 4-semialdehyde + NADPH + H+ (R01775, EC 1.1.1.3). Catalysed by homoserine dehydrogenase: hom.
4. L-Homoserine <=> O-Phospho-L-homoserine. ATP + L-Homoserine <=> ADP + O-Phospho-L-homoserine (R01771, EC 2.7.1.39). Catalysed by homoserine kinase: thrB (MHAS_02715).
5. O-Phospho-L-homoserine <=> L-Threonine. O-Phospho-L-homoserine + H2O <=> L-Threonine + Orthophosphate (R01466, EC 4.2.3.1). Catalysed by threonine synthase: thrC (MHAS_02716).

[Lycopene biosynthesis, geranylgeranyl-PP => lycopene (module M00097, complete in this genome)]
1. Geranylgeranyl diphosphate <=> Prephytoene diphosphate. 2 Geranylgeranyl diphosphate <=> Diphosphate + Prephytoene diphosphate (R02065, EC 2.5.1.32). Catalysed by 15-cis-phytoene synthase: crtB (MHAS_02871).
2. Prephytoene diphosphate <=> 15-cis-Phytoene. Prephytoene diphosphate <=> Diphosphate + 15-cis-Phytoene (R04218, EC 2.5.1.32). Catalysed by 15-cis-phytoene synthase: crtB.
3. 15-cis-Phytoene <=> 15,9'-dicis-Phytofluene. Reaction R09653. No gene is listed for this step.
4. 15,9'-dicis-Phytofluene <=> 9,15,9'-tricis-zeta-Carotene. Reaction R09654. No gene is listed for this step.
5. 9,15,9'-tricis-zeta-Carotene <=> 9,9'-dicis-zeta-Carotene. Reaction R09655. No gene is listed for this step.
6. 9,9'-dicis-zeta-Carotene <=> 7,9,9'-tricis-Neurosporene. Reaction R09656. No gene is listed for this step.
7. 7,9,9'-tricis-Neurosporene <=> 7,9,7',9'-tetracis-Lycopene. Reaction R09658. No gene is listed for this step.
8. 7,9,7',9'-tetracis-Lycopene <=> Lycopene. Reaction R07512. No gene is listed for this step.
9. From the product of step 2: 15-cis-Phytoene <=> all-trans-Phytofluene. 15-cis-Phytoene + Acceptor <=> all-trans-Phytofluene + Reduced acceptor (R09692, EC 1.3.99.28, 1.3.99.29, 1.3.99.31). Catalysed by phytoene desaturase: carA2 (MHAS_02872).
10. all-trans-Phytofluene <=> all-trans-zeta-Carotene. all-trans-Phytofluene + Acceptor <=> all-trans-zeta-Carotene + Reduced acceptor (R04787, EC 1.3.99.28, 1.3.99.29, 1.3.99.31). Catalysed by phytoene desaturase: carA2.
11. all-trans-zeta-Carotene <=> all-trans-Neurosporene. all-trans-zeta-Carotene + Reduced acceptor + Oxygen <=> all-trans-Neurosporene + 2 H2O + Acceptor (R04798, EC 1.3.99.26, 1.3.99.28, 1.3.99.31). Catalysed by phytoene desaturase: carA2.
12. all-trans-Neurosporene <=> Lycopene. all-trans-Neurosporene + Reduced acceptor + Oxygen <=> Lycopene + Acceptor + 2 H2O (R04800, EC 1.3.99.26, 1.3.99.31). Catalysed by phytoene desaturase: carA2.

[Trans-cinnamate degradation, trans-cinnamate => acetyl-CoA (module M00545, complete in this genome)]
1. trans-Cinnamate <=> cis-3-(3-Carboxyethenyl)-3,5-cyclohexadiene-1,2-diol. Reaction R06783. No gene is listed for this step.
2. cis-3-(3-Carboxyethenyl)-3,5-cyclohexadiene-1,2-diol <=> trans-2,3-Dihydroxycinnamate. Reaction R06785. No gene is listed for this step.
3. From the substrate of step 1: trans-Cinnamate <=> trans-3-Hydroxycinnamate. Reaction R06781. No gene is listed for this step.
